One subsystem of AGORA2 Enterococcus faecium UAA945, a genome-scale metabolic model of Enterococcus faecium UAA945, version 2.01: 9 reactions and 11 genes.

reaction | equation | compartment | EC | gene rule | PMID
1,4-beta-D-Glucan glucohydrolase | cellobiose + Water => 2 D-glucose | cytosol | 3.2.1.21 | SSQ_RS11145 or SSQ_RS07120 or SSQ_RS08185 or SSQ_RS11130 or SSQ_RS14560 | -
beta-glucosidase (methyl-alpha-D-glucoside) | Water + alpha-Methyl-D-glucoside <=> D-glucose + methanol | cytosol | 3.2.1.21 | SSQ_RS11145 or SSQ_RS08185 or SSQ_RS07120 or SSQ_RS14560 or SSQ_RS11130 | -
beta-glucosidase | Water + beta-Methylglucoside <=> D-glucose + methanol | cytosol | 3.2.1.21 | SSQ_RS11145 or SSQ_RS14560 or SSQ_RS11130 or SSQ_RS08185 or SSQ_RS07120 | -
Maltose phosphorylase | Maltose + hydrogenphosphate <=> beta D-Glucose 1-phosphate + D-glucose | cytosol | 2.4.1.8 | (SSQ_RS04680 or SSQ_RS06490) and (SSQ_RS04680 or SSQ_RS06490) | -
alpha,alpha-Trehalose:orthophosphate beta-D-glucosyltransferase | hydrogenphosphate + Trehalose <=> beta D-Glucose 1-phosphate + D-glucose | cytosol | 2.4.1.64 | (SSQ_RS04680 or SSQ_RS06490) and (SSQ_RS04680 or SSQ_RS06490) | -
Alpha-Glucosidase | Water + Maltose => 2 D-glucose | cytosol | 3.2.1.20 | SSQ_RS12895 | -
maltose-6-phosphate hydrolase | Water + Maltose 6-phosphate => D-Glucose 6-phosphate + D-glucose | cytosol | 3.2.1.122 | SSQ_RS14785 | -
maltose O-acetyltransferase | Acetyl-CoA + Maltose <=> Acetyl-maltose + Coenzyme A | cytosol | 2.3.1.79 | SSQ_RS05800 | -
trehalose-6-phosphate hydrolase | Water + alpha,alpha-Trehalose 6-phosphate => D-Glucose 6-phosphate + D-glucose | cytosol | 3.2.1.93 | SSQ_RS06680 | -

Subsystem: Starch and sucrose metabolism